Gut microbiome atlas model msp_0171: Lysine biosynthesis
Organism: Blautia hansenii (metagenomic species pangenome msp_0171)
15 reactions.
The model file names no subsystems; reactions are grouped by the subsystem or pathway that their identifiers have in BiGG, VMH, KEGG or MetaCyc, so a group may be only a fragment of its pathway.

1. 2-Hydroxybutane-1,2,4-tricarboxylate 2-oxoglutarate-lyase, EC 2.3.3.14, 4.1.3.21
   H2O + Acetyl-CoA + 2-Oxoglutarate => CoA + H+ + Homocitrate  (cytosol)

2. L-2-Aminoadipate:2-oxoglutarate aminotransferase, EC 2.6.1.39
   2-Oxoglutarate + L-2-Aminoadipate <=> L-Glutamate + 2-Oxoadipate  (cytosol)

3. Acetyl-L,L-diaminopimelate aminotransferase, EC 2.6.1.-
   2-Oxoglutarate + N-acetyl-LL-2,6-diaminopimelate <=> L-Glutamate + L-2-Acetamido-6-oxopimelate  (cytosol)

4. N-Succinyl-L-2,6-diaminoheptanedioate:2-ocoglytarate, EC 2.6.1.17
   2-Oxoglutarate + N-Succinyl-L-2,6-diaminopimelate <=> L-Glutamate + N-Succinyl-L-2-amino-6-oxopimelate  (cytosol)

5. Acetyl-CoA:L-2,3,4,5-tetrahydrodipicolinate N2-acetyltransferase, EC 2.3.1.89
   H2O + Acetyl-CoA + tetrahydrodipicolinate <=> CoA + L-2-Acetamido-6-oxopimelate  (cytosol)

6. N6-Acetyl-LL-2,6-diaminoheptanedioate amidohydrolase, EC 3.5.1.47
   H2O + N-acetyl-LL-2,6-diaminopimelate => Acetate + LL-2,6-Diaminopimelate  (cytosol)

7. LL-2,6-Diaminoheptanedioate 2-epimerase, EC 5.1.1.7
   LL-2,6-Diaminopimelate <=> meso-2,6-Diaminopimelate  (cytosol)

8. meso-2,6-Diaminoheptanedioate carboxy-lyase, EC 4.1.1.20
   H+ + meso-2,6-Diaminopimelate => CO2 + L-Lysine  (cytosol)

9. N6-(L-1,3-Dicarboxypropyl)-L-lysine:NAD+ oxidoreductase, EC 1.5.1.7
   NADH + 2-Oxoglutarate + L-Lysine + H+ => H2O + NAD + Saccharopine  (cytosol)

10. meso-2,6-diaminoheptanedioate:NADP+ oxidoreductase (deaminating), EC 1.4.1.16
   H2O + NADP + meso-2,6-Diaminopimelate <=> NADPH + NH3 + H+ + L-2-Amino-6-oxopimelate  (cytosol)

11. UDP-N-acetylmuramoyl-L-alanyl-D-glutamate:meso-2,6-, EC 6.3.2.13
   ATP + meso-2,6-Diaminopimelate + UDP-N-acetylmuramoyl-L-alanyl-D-glutamate => ADP + Phosphate + H+ + UDP-N-acetylmuramoyl-L-alanyl-D-gamma-glutamyl-meso-2-6-diaminopimelate  (cytosol)

12. UDP-N-acetylmuramoyl-L-alanyl-D-glutamyl-meso-2,6-, EC 6.3.2.10, 6.3.2.15
   ATP + Ala-Ala + UDP-N-acetylmuramoyl-L-alanyl-D-gamma-glutamyl-meso-2-6-diaminopimelate => ADP + Phosphate + H+ + UDP-N-acetylmuramoyl-L-alanyl-D-glutamyl-6-carboxy-L-lysyl-D-alanyl- D-alanine  (cytosol)

13. LL-2,6-diaminoheptanedioate:2-oxoglutarate aminotransferase, EC 2.6.1.83
   2-Oxoglutarate + LL-2,6-Diaminopimelate => H2O + L-Glutamate + H+ + tetrahydrodipicolinate  (cytosol)

14. 2,3,4,5-Tetrahydrodipicolinate:NAD+ oxidoreductase, EC 1.3.1.26
   NAD + tetrahydrodipicolinate <=> NADH + H+ + Dihydrodipicolinate  (cytosol)

15. 2,3,4,5-Tetrahydrodipicolinate:NADP+ oxidoreductase, EC 1.3.1.26
   NADP + tetrahydrodipicolinate <=> NADPH + H+ + Dihydrodipicolinate  (cytosol)